Ether lipid metabolism in Levilactobacillus brevis subsp. gravesensis
Subsystem of Lactobacillus brevis subsp. gravesensis ATCC 27305 (Tjmoutinho/Lactobacillus), a genome-scale metabolic model of Levilactobacillus brevis subsp. gravesensis. It holds 4 reactions and 2 genes.
The model file names no subsystems; reactions are grouped by the subsystem or pathway that their identifiers have in BiGG, VMH, KEGG or MetaCyc, so a group may be only a fragment of its pathway.

1. rxn07266 (rxn07266_c), EC 2.7.8.2
   CDPcholine + 1-Alkyl-2-acylglycerol ⇌ CMP + H+ + 1-Radyl-2-acyl-sn-glycero-3-phosphocholine  (cytosol)
   Genes: 525310_._3_._peg_._1413

2. rxn07261 (rxn07261_c), EC 2.7.8.1
   CMP + 2 H+ + Plasmenylethanolamine ⇌ CDPethanolamine + 1-Alkenyl-2-acylglycerol  (cytosol)
   Genes: 525310_._3_._peg_._2750

3. CDPethanolamine:1-alkyl-2-acylglycerol ethanolaminephosphotransferase (rxn07100_c), EC 2.7.8.1
   CDPethanolamine + 1-Alkyl-2-acylglycerol ⇌ CMP + 2 H+ + 1-Alkyl-2-acylglycerophosphoethanolamine  (cytosol)
   Genes: 525310_._3_._peg_._2750

4. CDP-choline:1-alkyl-2-acetylglycerol cholinephosphotransferase (rxn06652_c), EC 2.7.8.2
   CDPcholine + 1-Alkyl-2-acetyl-sn-glycerol ⇌ CMP + H+ + 2-Acetyl-1-alkyl-sn-glycero-3-phosphocholine  (cytosol)
   Genes: 525310_._3_._peg_._1413

Genes: 525310_._3_._peg_._1413, 525310_._3_._peg_._2750